Thiamine metabolism in Streptococcus pneumoniae R6
Subsystem of AGORA2 Streptococcus pneumoniae R6, a genome-scale metabolic model of Streptococcus pneumoniae R6, version 2.01. It holds 9 reactions and 12 genes.

1. tRNA uracil 4-sulfurtransferase (THII)
   Adenylyl-[ThiS protein] + S-sulfanylcysteine-[IscS protein] + NADPH ⇌ AMP + HS-[IscS protein] + NADP+ + Thiocarboxy-[ThiS protein]  (cytosol)
   Genes: 171101.6.868_15.peg

2. thiazole phosphate synthesis (THZPSN)
   ATP + L-cysteine + 1-deoxy-D-xylulose 5-phosphate + L-tyrosine → 4-Hydroxy-benzyl alcohol + 4-Methyl-5-(2-phosphoethyl)-thiazole + L-alanine + AMP + CO2 + H2O + H+ + Diphosphate  (cytosol)
   Genes: unknown genes and spr1001 and unknown genes
   MetaNetX MNXR69971

3. thiamine-phosphate diphosphorylase (TMPPP), EC 2.5.1.3
   2-Methyl-4-amino-5-hydroxymethylpyrimidine diphosphate + 4-Methyl-5-(2-phosphoethyl)-thiazole + H+ → Diphosphate + Thiamin monophosphate  (cytosol)
   Genes: spr0637 or spr0630
   MetaNetX MNXR55960

4. Thiamine-phosphate diphosphorylase (TMPPP_1)
   2-Methyl-4-amino-5-hydroxymethylpyrimidine diphosphate + 4-Methyl-5-[2-(phosphonooxy)ethyl]-1,3-thiazole-2-carboxylate + 2 H+ ⇌ CO2 + Diphosphate + Thiamin monophosphate  (cytosol)
   Genes: 171101.6.701_5.peg or 171101.6.708_5.peg

5. Thiamin Pyrophosphokinase (Ec 2.7.6.2) (TMDPK)
   ATP + Thiamin → AMP + H+ + Thiamine diphosphate  (cytosol)
   Genes: spr1796
   KEGG R00619; MetaNetX MNXR104886

6. thiaminase (TMN), EC 3.5.99.2
   H2O + Thiamin → 4-Amino-5-hydroxymethyl-2-methylpyrimidine + 4-Methyl-5-(2-hydroxyethyl)-thiazole + H+  (cytosol)
   Genes: spr0634
   MetaNetX MNXR5106

7. hydroxymethylpyrimidine kinase (ATP) (HMPK1), EC 2.7.1.49
   4-Amino-5-hydroxymethyl-2-methylpyrimidine + ATP → 4-Amino-2-methyl-5-phosphomethylpyrimidine + ADP + H+  (cytosol)
   Genes: spr0638
   MetaNetX MNXR2985

8. phosphomethylpyrimidine kinase (PMPK), EC 2.7.4.7
   4-Amino-2-methyl-5-phosphomethylpyrimidine + ATP → 2-Methyl-4-amino-5-hydroxymethylpyrimidine diphosphate + ADP  (cytosol)
   Genes: 171101.6.709_18.peg
   MetaNetX MNXR69768

9. hydroxyethylthiazole kinase (HETZK), EC 2.7.1.50
   4-Methyl-5-(2-hydroxyethyl)-thiazole + ATP → 4-Methyl-5-(2-phosphoethyl)-thiazole + ADP + H+  (cytosol)
   Genes: spr0636 or spr0629
   MetaNetX MNXR2946

Genes: spr0636, spr0629, spr0638, 171101.6.709_18.peg, 171101.6.868_15.peg, spr1001, spr1796, spr0634, spr0637, spr0630, 171101.6.701_5.peg, 171101.6.708_5.peg